One subsystem of 1262944.0 (lanl/friendlyNets), a genome-scale metabolic model of Roseburia sp. CAG:303: 3 reactions.
The model file names no subsystems; reactions are grouped by the subsystem or pathway that their identifiers have in BiGG, VMH, KEGG or MetaCyc, so a group may be only a fragment of its pathway.

- NADPH + O2 + H+ + 3-Octaprenyl-4-hydroxybenzoate -> 3,4-dihydroxy-5-all-trans-octaprenylbenzoate + H2O + NADP in the cytosol. RXN-9277 (EC 1.14.13.-), no gene assigned.
- S-Adenosyl-L-methionine + 3,4-dihydroxy-5-all-trans-octaprenylbenzoate -> S-Adenosyl-homocysteine + H+ + 3-(3,7,11,15,19,23-octamethyltetracosa-2,6,10,14,18,22-hexaenyl) -4-hydroxy-5-methoxy-benzoic acid in the cytosol. 3-octaprenyl-4,5-dihydroxybenzoate methyltransferase (EC 2.1.1.114), no gene assigned.
- 3-(3,7,11,15,19,23-octamethyltetracosa-2,6,10,14,18,22-hexaenyl) -4-hydroxy-5-methoxy-benzoic acid + H+ -> CO2 + 2-Octaprenyl-6-methoxyphenol in the cytosol. RXN-9283 (EC 4.1.1.-), no gene assigned.

Subsystem: ubiquinol-8 biosynthesis (eukaryotic)